Caprolactam degradation - Mycobacterium avium subsp. paratuberculosis K-10
KEGG pathway mpa00930
Organism: Mycobacterium avium subsp. paratuberculosis K-10 (Prokaryotes > Bacteria > Actinomycetota > Mycobacterium)
Projected from a reference pathway through KEGG orthologs, so not all of it need apply to this organism.
Class: Metabolism > Xenobiotics biodegradation and metabolism

[Reactions]
  Cyclohexanone => epsilon-Caprolactone. Cyclohexanone + Oxygen + NADPH + H+ <=> epsilon-Caprolactone + NADP+ + H2O (R02231, EC 1.14.13.22). Catalysed by cyclohexanone monooxygenase: MAP_3509, MAP_3594.
  epsilon-Caprolactone => 6-Hydroxyhexanoic acid. epsilon-Caprolactone + H2O <=> 6-Hydroxyhexanoic acid (R03751, EC 3.1.1.83). Catalysed by epsilon-lactone hydrolase: lipK (MAP_2197).
  Adipyl-CoA => 5-Carboxy-2-pentenoyl-CoA. Adipyl-CoA + FAD <=> 5-Carboxy-2-pentenoyl-CoA + FADH2 (R06943, EC 1.3.99.-). Catalysed by acyl-CoA dehydrogenase: fadE25 (MAP_2409).
  5-Carboxy-2-pentenoyl-CoA => (3S)-3-Hydroxyadipyl-CoA. 5-Carboxy-2-pentenoyl-CoA + H2O <=> (3S)-3-Hydroxyadipyl-CoA (R06942, EC 4.2.1.17). Catalysed by enoyl-CoA hydratase: echA8 (MAP_1017c), echA12 (MAP_1197), echA14 (MAP_2306), echA17 (MAP_3087c); 3-hydroxyacyl-CoA dehydrogenase / enoyl-CoA hydratase / 3-hydroxybutyryl-CoA epimerase: fadB (MAP_0790), fadB (MAP_1715).
  (3S)-3-Hydroxyadipyl-CoA => 3-Oxoadipyl-CoA. (3S)-3-Hydroxyadipyl-CoA + NAD+ <=> 3-Oxoadipyl-CoA + NADH + H+ (R06941, EC 1.1.1.35). Catalysed by 3-hydroxyacyl-CoA dehydrogenase / enoyl-CoA hydratase / 3-hydroxybutyryl-CoA epimerase: fadB.
  Cyclohexane => Cyclohexanol. Cyclohexane + Oxygen + NADH + H+ <=> Cyclohexanol + NAD+ + H2O (R06945, EC 1.14.15.3). Catalysed by alkane 1-monooxygenase: MAP_3364c.
